Glycolysis / Gluconeogenesis in an organism or community that the file does not name
Subsystem of ML_bin_25_pep (JianfengLiu1/Biohydrogen_GEMs_iMeta), a genome-scale metabolic model of an organism or community that the file does not name. It holds 20 reactions and 23 genes.
The model file names no subsystems; reactions are grouped by the subsystem or pathway that their identifiers have in BiGG, VMH, KEGG or MetaCyc, so a group may be only a fragment of its pathway.

reaction | equation | compartment | EC | gene rule | PMID
ENO: Enolase | D-Glycerate 2-phosphate <-> H2O + Phosphoenolpyruvate | cytosol | 4.2.1.11 | ML_bin_25_GM000045 | -
PYK: Pyruvate kinase | ADP + H+ + Phosphoenolpyruvate -> ATP + Pyruvate | cytosol | 2.7.1.40 | ML_bin_25_GM001980 | -
PDH: Pyruvate dehydrogenase | CoA + NAD+ + Pyruvate -> Acetyl-CoA + CO2 + NADH | cytosol | 1.2.1.51, 1.2.4.1, 1.8.1.4, 2.3.1.12 | ML_bin_25_GM002732 or (ML_bin_25_GM001482 and ML_bin_25_GM002732 and ML_bin_25_GM002733) | -
POR_syn: Pyruvate-ferredoxin oxidoreductase | CoA + 2 Oxidized ferredoxin + Pyruvate -> Acetyl-CoA + CO2 + 2 Reduced ferredoxin + H+ | cytosol | 1.2.7.1, 1.2.7.11 | ML_bin_25_GM001883 and ML_bin_25_GM002275 | -
G1PP: Glucose-1-phosphatase | D-Glucose 1-phosphate + H2O -> D-Glucose + Phosphate | cytosol | 3.1.3.10 | ML_bin_25_GM002030 | -
HEX1: Hexokinase (D-glucose:ATP) | ATP + D-Glucose -> ADP + D-Glucose 6-phosphate + H+ | cytosol | 2.7.1.1, 2.7.1.2 | ML_bin_25_GM001308 | -
PGI: Glucose-6-phosphate isomerase | D-Glucose 6-phosphate <-> D-Fructose 6-phosphate | cytosol | 5.3.1.9 | ML_bin_25_GM002491 | -
F6PA: Fructose 6-phosphate aldolase | D-Fructose 6-phosphate <-> Dihydroxyacetone + Glyceraldehyde 3-phosphate | cytosol | 4.1.2 | - | -
FBA: Fructose-bisphosphate aldolase | D-Fructose 1,6-bisphosphate <-> Dihydroxyacetone phosphate + Glyceraldehyde 3-phosphate | cytosol | 4.1.2.13 | ML_bin_25_GM002370 | -
TPI: Triose-phosphate isomerase | Dihydroxyacetone phosphate <-> Glyceraldehyde 3-phosphate | cytosol | 5.3.1.1 | ML_bin_25_GM000730 or ML_bin_25_GM001660 | -
GAPD: Glyceraldehyde-3-phosphate dehydrogenase | Glyceraldehyde 3-phosphate + NAD+ + Phosphate <-> 3-Phospho-D-glyceroyl phosphate + H+ + NADH | cytosol | 1.2.1.12, 1.2.1.59 | ML_bin_25_GM000786 or ML_bin_25_GM001189 or ML_bin_25_GM002074 | -
GAPDi_nadp: Glyceraldehyde-3-phosphate dehydrogenase (NAD(P)+) (phosphorylating) | 3-Phospho-D-glyceroyl phosphate + H+ + NADPH -> Glyceraldehyde 3-phosphate + NADP+ + Phosphate | cytosol | 1.2.1.13, 1.2.1.59 | ML_bin_25_GM000365 or ML_bin_25_GM000786 or ML_bin_25_GM002074 | -
PGK: Phosphoglycerate kinase | 3-Phospho-D-glycerate + ATP <-> 3-Phospho-D-glyceroyl phosphate + ADP | cytosol | 2.7.2.3 | ML_bin_25_GM001660 | -
G6PI3: Glucose 6 phosphate isomerase | Beta D glucose 6 phosphate <-> D-Fructose 6-phosphate | cytosol | 5.3.1.9 | ML_bin_25_GM002491 | -
PFK: Phosphofructokinase | ATP + D-Fructose 6-phosphate -> ADP + D-Fructose 1,6-bisphosphate + H+ | cytosol | 2.7.1.11 | ML_bin_25_GM001061 or ML_bin_25_GM002562 | -
FBP: Fructose-bisphosphatase | D-Fructose 1,6-bisphosphate + H2O -> D-Fructose 6-phosphate + Phosphate | cytosol | 3.1.3.11 | ML_bin_25_GM000699 | -
PGI1c: Glucose-6-phosphateisomerase,glycosome | Alpha-D-glucose 6 phosphate <-> D-Fructose 6-phosphate | cytosol | - | ML_bin_25_GM002491 | -
GCCc: Glycine-cleavage complex | Dihydrolipolprotein H2S2X + NAD+ -> H+ + Lipoylprotein S2X + NADH | cytosol | 1.8.1.4 | ML_bin_25_GM001482 or (ML_bin_25_GM000356 and ML_bin_25_GM001482) | -
PGCM: Phosphoglucomutase | D-Glucose 1-phosphate <-> Alpha-D-glucose 6 phosphate | cytosol | 5.4.2.2, 5.4.2.5 | ML_bin_25_GM001377 | -
PGM: Phosphoglycerate mutase | D-Glycerate 2-phosphate <-> 3-Phospho-D-glycerate | cytosol | 5.4.2.1, 5.4.2.11, 5.4.2.12 | ML_bin_25_GM001338 | -

Genes: ML_bin_25_GM000045, ML_bin_25_GM002370, ML_bin_25_GM000699, ML_bin_25_GM002030, ML_bin_25_GM002491, ML_bin_25_GM000786, ML_bin_25_GM001189, ML_bin_25_GM002074, ML_bin_25_GM000365, ML_bin_25_GM001482, ML_bin_25_GM000356, ML_bin_25_GM001308, ML_bin_25_GM002732, ML_bin_25_GM002733, ML_bin_25_GM001061, ML_bin_25_GM002562, ML_bin_25_GM001377, ML_bin_25_GM001660, ML_bin_25_GM001338, ML_bin_25_GM001883, ML_bin_25_GM002275, ML_bin_25_GM001980, ML_bin_25_GM000730